Model Exported from COBRA Toolbox (emilpaulitz/PCM): MetaCyc:TCA cycle II (plants and fungi)
Organism: an organism or community that the file does not name
8 reactions and 2 genes.

1. 2-oxoglutarate:NAD+ 2-oxidoreductase (CoA-succinylating); (R08549), EC 1.2.1.105
   alpha-Ketoglutarate, 2-Oxoglutarate + CoA + NAD+ + 0.447799 prot_standard -> NADH + Succinyl-CoA + CO2, carbon dioxide  (chloroplast)
   Note: Evidence and GPR from Uniprot or BRENDA

2. (S)-malate:NAD+ oxidoreductase (R00342), EC 1.1.1.37
   Malate + NAD+ + 0.0020638 prot_G00916 -> NADH + Oxaloacetate + H+, proton  (chloroplast)
   Genes: ATTsu_0_3G43410

3. (S)-malate:NAD+ oxidoreductase (reversible) (R00342_REV), EC 1.1.1.37
   NADH + Oxaloacetate + H+, proton + 0.00214358 prot_G00916 -> Malate + NAD+  (chloroplast)
   Genes: ATTsu_0_3G43410

4. (S)-malate hydro-lyase (fumarate-forming) (R01082), EC 4.2.1.2
   Malate + 0.447799 prot_standard -> H2O, water + Fumarate  (chloroplast)
   Note: Imported from aragem model, gpr from Uniprot

5. acetyl-CoA:oxaloacetate C-acetyltransferase (thioester-hydrolysing) (R00351), EC 2.3.3.1, 2.3.3.3, 2.3.3.5, 2.3.3.16
   H2O, water + [FA0705] CoA 2:0 [Acetyl coenzyme A] + Oxaloacetate + 0.447799 prot_standard -> H+, proton + Citrate + CoA  (chloroplast)

6. citrate hydro-lyase (cis-aconitate-forming) (R01325), EC 4.2.1.3
   Citrate + 4.73108 prot_G00582 -> H2O, water + cis-Aconitate  (chloroplast)
   Genes: ATTsu_0_2G13550

7. (S)-malate hydro-lyase (fumarate-forming) (reversible) (R01082_REV), EC 4.2.1.2
   H2O, water + Fumarate + 0.447799 prot_standard -> Malate  (chloroplast)
   Note: Imported from aragem model, gpr from Uniprot

8. citrate hydro-lyase (cis-aconitate-forming) (reversible) (R01325_REV), EC 4.2.1.3
   H2O, water + cis-Aconitate + 4.82206 prot_G00582 -> Citrate  (chloroplast)
   Genes: ATTsu_0_2G13550

Genes: ATTsu_0_3G43410, ATTsu_0_2G13550